Alanine, aspartate and glutamate metabolism in an organism or community that the file does not name
Subsystem of 2014_12_1_keggIDs_in_common (marichards/methanococcus), a genome-scale metabolic model of an organism or community that the file does not name. It holds 9 reactions and 14 genes.
The model file names no subsystems; reactions are grouped by the subsystem or pathway that their identifiers have in BiGG, VMH, KEGG or MetaCyc, so a group may be only a fragment of its pathway.

- ATP + L-Aspartate + Citrulline ⇌ L-Argininosuccinate + PPi + AMP in the cytosol. L-Citrulline:L-aspartate ligase (AMP-forming) (EC 6.3.4.5), encoded by mmp0073. KEGG R01954.
- L-Argininosuccinate ⇌ Fumarate + L-Arginine in the cytosol. N-(L-Argininosuccinate) arginie-lyase (EC 4.3.2.1), encoded by mmp0013. KEGG R01086.
- H2O + L-Alanine + NAD ⇌ H + NADH + NH3 + Pyruvate in the cytosol. L-Alanine:NAD+ oxidoreductase (deaminating) (EC 1.4.1.1), encoded by mmp1513. KEGG R00396.
- ATP + L-Aspartate + NH3 → PPi + AMP + L-Asparagine in the cytosol. L-Aspartate:ammonia ligase (AMP-forming) (EC 6.3.1.1), encoded by mmp0918. KEGG R00483.
- ATP + NH3 + L-Glutamate → H + Phosphate + ADP + L-Glutamine in the cytosol. L-Glutamate:ammonia ligase (ADP-forming) (EC 6.3.1.2), encoded by mmp1206. KEGG R00253.
- D-fructose-6-phosphate + L-Glutamine ⇌ L-Glutamate + D-Glucosamine_phosphate in the cytosol. L-Glutamine:D-fructose-6-phosphate aminotransferase (hexose (EC 2.6.1.16), encoded by mmp1680. KEGG R00768.
- L-Aspartate + 2-Oxoglutarate ⇌ Oxaloacetate + L-Glutamate in the cytosol. L-Aspartate:2-oxoglutarate aminotransferase (EC 2.6.1.1), encoded by mmp1396 or mmp1216 or mmp1072 or mmp0391 or mmp1527. KEGG R00355.
- NADP + 2 L-Glutamate ⇌ H + NADPH + L-Glutamine + 2-Oxoglutarate in the cytosol. L-Glutamate:NADP+ oxidoreductase (transaminating) (EC 1.4.1.13), encoded by mmp0082 and mmp0081 and mmp0080. KEGG R00114.
- H2O + ATP + L-Aspartate + L-Glutamine → PPi + L-Glutamate + AMP + L-Asparagine in the cytosol. L-aspartate:L-glutamine amido-ligase (AMP-forming) (EC 6.3.5.4), encoded by mmp0918. KEGG R00578.